One subsystem of AGORA2 Neisseria flavescens SK114, a genome-scale metabolic model of Neisseria flavescens SK114, version 2.01: 4 reactions and 5 genes.
Reactions are grouped by the subsystem they have in other AGORA2 strains.

1. Acetyl Coenzyme A Carboxylase, EC 6.4.1.2
   Acetyl-CoA + ATP + Bicarbonate -> ADP + H+ + Malonyl-CoA + phosphate  (cytoplasm)
   Genes: 596320.3.peg.1926
   Rhea 11311; KEGG R00742; MetaNetX MNXR95219

2. Malonyl Coenzyme A-Acp Transacylase, EC 2.3.1.85
   acyl carrier protein + Malonyl-CoA <-> CoA + Malonyl-[acyl-carrier protein]  (cytoplasm)
   Genes: 596320.3.peg.1926
   MetaNetX MNXR35619

3. fatty-acyl-ACP hydrolase, EC 3.1.2.21
   H2O + Octanoyl-ACP (n-C8:0ACP) -> acyl carrier protein + H+ + octanoate (n-C8:0)  (cytoplasm)
   Genes: g.2606.peg.766 or g.2606.peg.361
   MetaNetX MNXR82687

4. Acetyl Coenzyme A Acp Transacylase, EC 2.3.1.38
   acyl carrier protein + Acetyl-CoA <-> Acetyl-ACP + CoA  (cytoplasm)
   Genes: g.2606.peg.1049 and g.2606.peg.1077
   MetaNetX MNXR35617

Subsystem: Fatty acid oxidation